Pathway: Phosphotransferase system (PTS) - Bradyrhizobium sp. ORS 278
KEGG pathway bra02060
Organism: Bradyrhizobium sp. ORS 278 (Prokaryotes > Bacteria > Alphaproteobacteria > Bradyrhizobium)
Projected from a reference pathway through KEGG orthologs, so not all of it need apply to this organism.
Class: Environmental Information Processing > Membrane transport

The phosphoenolpyruvate (PEP)-dependent phosphotransferase system (PTS) is a major mechanism used by bacteria for uptake of carbohydrates, particularly hexoses, hexitols, and disaccharides, where the source of energy is from PEP. The PTS consists of two general components, enzyme I (EI) and histidine phosphocarrier protein (HPr), and of membrane-bound sugar specific permeases (enzymes II). Each enzyme II (EII) complex consists of one or two hydrophobic integral membrane domains (domains C and D) and two hydrophilic domains (domains A and B). EII complexes may exist as distinct proteins or as a single multidomain protein. The PTS catalyzes the uptake of carbohydrates and their conversion into their respective phosphoesters during transport. There are four successive phosphoryl transfers in the PTS. Initial autophosphorylation of EI, using PEP as a substrate, is followed by transfer of the phosphoryl group from EI to HPr. EIIA catalyzes the self-phosphoryl transfer from HPr after which the phosphoryl group is transferred to histidine or cysteine residues of EIIB. The sugar is transported through the membrane-bound EIIC and is phosphorylated by the appropriate sugar-specific EIIB.

[Interactions and regulation (reference wiring, genes placed by orthology)]
  ptsI activates ptsH by phosphorylation.
  ptsH activates BRADO0734 [manXa] by phosphorylation.
  BRADO0734 [manXa] is linked to D-Mannose 6-phosphate (relation type not given).
  D-Mannose is linked to BRADO0734 [manXa] (relation type not given).
  Nitrogen is linked to ptsN (relation type not given).

[Genes]
  ptsI (BRADO4611): Phosphotransferase system enzyme I (Phosphoenolpyruvate-protein phosphotransferase) (major [K08483; EC 2.7.3.9]
  ptsH (BRADO0733): PTS system phosphocarrier protein HPr (Histidine-containing protein) [K02784]
  ptsH (BRADO4612): sugar transport PTS system phosphocarrier protein HPr (Histidine-containing protein) (Protein H) [K02784]
  BRADO0734: PTS system permease (IIAMan), nitrogen regulatory IIA protein (fragment) [K02793; EC 2.7.1.191]
  ptsP (BRADO0573): Phosphoenolpyruvate-protein phosphotransferase [K08484; EC 2.7.3.9]
  ptsN (BRADO0111): Nitrogen regulatory protein (Enzyme IIA-NTR) [Includes: Phosphotransferase enzyme IIA component (PTS system EIIA component)] [K02806; EC 2.7.1.-]

[Compounds on the reference map, across all species]
Pyruvate; D-Glucose; Ascorbate; Phosphoenolpyruvate; Sucrose; D-Glucose 6-phosphate; D-Fructose; D-Galactose; N-Acetyl-D-glucosamine; D-Mannose; Cellobiose; Maltose; Lactose; D-Mannose 6-phosphate; D-Glucosamine; D-Glucosamine 6-phosphate; N-Acetyl-D-glucosamine 6-phosphate; Mannitol; D-Mannitol 1-phosphate; alpha,alpha'-Trehalose 6-phosphate; Nitrogen; D-Sorbitol; alpha,alpha-Trehalose; D-Fructose 1-phosphate; Sorbitol 6-phosphate; D-Galactose 6-phosphate; N-Acetyl-D-galactosamine; Salicin; Sorbose; Chitobiose; Galactitol; D-Glucoside; D-Galactosamine; N-Acetylmuramate; Sorbose 1-phosphate; Maltose 6'-phosphate; 2-Amino-2-deoxy-D-gluconate; 6-Phospho-beta-D-glucosyl-(1,4)-D-glucose; Lactose 6'-phosphate; Arbutin; Arbutin 6-phosphate; Salicin 6-phosphate; Galactitol 1-phosphate; N-Acetyl-D-galactosamine 6-phosphate; D-Galactosamine 6-phosphate; 2-O-(alpha-D-Mannosyl)-D-glycerate; L-Ascorbate 6-phosphate; Fructoselysine; Fructoselysine 6-phosphate; Sucrose 6-phosphate; N-Acetylmuramic acid 6-phosphate; 2-O-(6-Phospho-alpha-mannosyl)-D-glycerate; D-Glucosaminate-6-phosphate; Glucoselysine; Glucoselysine-6-phosphate; N,N'-Diacetylchitobiose 6'-phosphate
